De Novo Triacylglycerol Biosynthesis TG(14:0/18:0/24:0) (SMP0016281, PW017156)

Organism: Homo sapiens
Category: Metabolic

Description:
A triglyceride (TG, triacylglycerol, TAG, or triacylglyceride) is an ester derived from glycerol and three fatty acids. Triglycerides are the main constituents of body fat in humans and other animals, as well as vegetable fat. They are also present in the blood to enable the bidirectional transference of adipose fat and blood glucose from the liver, and are a major component of human skin oils. (Wikipedia) De novo biosynthesis of triglycerides is also known as the phosphatidic acid pathway, and it is mainly associated with the liver and adipose tissue. All membrane-localized enzymes are coloured dark green in the image. First, dihydroxyacetone phosphate (or glycerone phosphate) from glycolysis is used by the cytosolic enzyme glycerol-3-phosphate dehydrogenase [NAD(+)] to synthesize sn-glycerol 3-phosphate. Second, the mitochondrial outer membrane enzyme glycerol-3-phosphate acyltransferase esterifies an acyl-group to the sn-1 position of sn-glycerol 3-phosphate to form 1-acyl-sn-glycerol 3-phosphate (lysophosphatidic acid or LPA). The next three steps are localized to the endoplasmic reticulum membrane. The enzyme 1-acyl-sn-glycerol-3-phosphate acyltransferase converts LPA into phosphatidic acid (1,2-diacyl-sn-glycerol 3-phosphate) by esterifying an acyl-group to the sn-2 position of the glycerol backbone. Next, magnesium-dependent phosphatidate phosphatase catalyzes the conversion of phosphatidic acid into diacylglycerol. Last, the enzyme diacylglycerol O-acyltransferase synthesizes triacylglycerol from diacylglycerol and a fatty acyl-CoA.

Proteins:
Glycerol-3-phosphate acyltransferase 1, mitochondrial (GPAM, Q9HCL2); Glycerol-3-phosphate dehydrogenase [NAD(+)], cytoplasmic (GPD1, P21695); 1-acyl-sn-glycerol-3-phosphate acyltransferase alpha (AGPAT1, Q99943); Diacylglycerol O-acyltransferase 1 (DGAT1, O75907); Phosphatidate phosphatase LPIN1 (LPIN1, Q14693)

Metabolites:
Coenzyme A; DG(14:0/18:0/0:0); Dihydroxyacetone phosphate; Glycerol 3-phosphate; Hydrogen Ion; LPA(14:0/0:0); NAD; NADH; PA(14:0/18:0); Phosphate; Stearoyl-CoA; TG(14:0/18:0/24:0); Tetracosanoyl-CoA; Tetradecanoyl-CoA; Water

Reactions:
1. NADH + Dihydroxyacetone phosphate + Hydrogen Ion => NAD + Glycerol 3-phosphate; catalyst: Glycerol-3-phosphate dehydrogenase [NAD(+)], cytoplasmic (GPD1)
2. Tetradecanoyl-CoA + Glycerol 3-phosphate => Coenzyme A + LPA(14:0/0:0); catalyst: Glycerol-3-phosphate acyltransferase 1, mitochondrial (GPAM)
3. Stearoyl-CoA + LPA(14:0/0:0) => Coenzyme A + PA(14:0/18:0); catalyst: 1-acyl-sn-glycerol-3-phosphate acyltransferase alpha (AGPAT1)
4. Water + PA(14:0/18:0) => DG(14:0/18:0/0:0) + Phosphate; catalyst: Phosphatidate phosphatase LPIN1 (LPIN1)
5. Tetracosanoyl-CoA + DG(14:0/18:0/0:0) => Coenzyme A + TG(14:0/18:0/24:0); catalyst: Diacylglycerol O-acyltransferase 1 (DGAT1)

Linked pathways:
Glycolysis via Dihydroxyacetone phosphate

References:
PMID 18238778, PMID 21873652, PMID 16214399, PMID 8944226, PMID 24549054, PMID 7772607, PMID 14702039, PMID 17974005